Lysine metabolism in Enterococcus faecalis ATCC 19433
Subsystem of AGORA2 Enterococcus faecalis ATCC 19433, a genome-scale metabolic model of Enterococcus faecalis ATCC 19433, version 2.01. It holds 11 reactions and 15 genes.

reaction | equation | compartment | EC | gene rule | PMID
Lysine biosynthesis AAA pathway 2/AcetylCoA to Lysine | N2-Acetyl-L-aminoadipyl-delta-phosphate + NADPH -> N2-Acetyl-L-aminoadipate semialdehyde + NADP+ + phosphate | cytosol | - | WMC_RS08780 or WP_002381968.1 | -
N2-(D-1-carboxylethyl)-L-lysine:NADP+ oxidoreductase (L-lysine-forming) | H2O + Lysopine + NADP+ <-> H+ + L-lysine + NADPH + Pyruvate | cytosol | - | WMC_RS07560 or WP_002362189.1 or WP_002388904.1 or WMC_RS13910 | -
lysine decarboxylase | H+ + L-lysine -> 1,5-Diaminopentane + CO2 | cytosol | 4.1.1.18 | - | -
4-hydroxy-tetrahydrodipicolinate synthase | L-Aspartate 4-semialdehyde + Pyruvate <-> 4-hydroxy-tetrahydrodipicolinate + H2O + H+ | cytosol | - | 1169286.3.1052.peg or 1169286.3.445.peg | -
4-hydroxy-tetrahydrodipicolinate reductase | 4-hydroxy-tetrahydrodipicolinate + H+ + NADH <-> H2O + NAD+ + 2,3,4,5-Tetrahydrodipicolinate | cytosol | - | 1169286.3.1353.peg | -
L,L-diaminopimelate aminotransferase (irreversible) | L-glutamate + H2O + H+ + 2,3,4,5-Tetrahydrodipicolinate -> LL-2,6-Diaminoheptanedioate + 2-Oxoglutarate | cytosol | - | 1169286.3.1000.peg | -
diaminopimelate epimerase | LL-2,6-Diaminoheptanedioate <-> meso-2,6-Diaminoheptanedioate | cytosol | 5.1.1.7 | WMC_RS05475 or WP_002363017.1 | -
Acetyl-L,L-diaminopimelate aminotransferase | 2-Oxoglutarate + N6-Acetyl-LL-2,6-diaminoheptanedioate <-> N Acetyl L 2 amino 6 oxopimelate + L-glutamate | cytosol | 2.6.1.- | 1169286.3.1001.peg | -
2,3,4,5-Tetrahydrodipicolinate:NAD+ oxidoreductase | NAD+ + 2,3,4,5-Tetrahydrodipicolinate <-> 2,3-Dihydrodipicolinate + H+ + NADH | cytosol | - | WP_002389475.1 | -
dihydrodipicolinate reductase (NADPH) | 2,3-Dihydrodipicolinate + H+ + NADPH -> NADP+ + 2,3,4,5-Tetrahydrodipicolinate | cytosol | 1.3.1.26 | WP_002389475.1 | -
N-acetyl-L,L-diaminopimelate deacetylase irreversible | H2O + N6-Acetyl-LL-2,6-diaminoheptanedioate -> LL-2,6-Diaminoheptanedioate + Acetate | cytosol | - | 1169286.3.397_17.peg | -

Genes: 1169286.3.1000.peg, 1169286.3.1353.peg, 1169286.3.1052.peg, 1169286.3.445.peg, WMC_RS08780, WP_002381968.1, 1169286.3.1001.peg, WMC_RS07560, WP_002362189.1, WP_002388904.1, WMC_RS13910, 1169286.3.397_17.peg, WMC_RS05475, WP_002363017.1, WP_002389475.1